Fatty acid biosynthesis in Firmicutes bacterium CAG:65 / [Clostridium] sp. 2789STDY5608883 (metagenomic species pangenome msp_0055)
Subsystem of Gut microbiome atlas model msp_0055, a genome-scale metabolic model of Firmicutes bacterium CAG:65 / [Clostridium] sp. 2789STDY5608883 (metagenomic species pangenome msp_0055). It holds 44 reactions.
The model file names no subsystems; reactions are grouped by the subsystem or pathway that their identifiers have in BiGG, VMH, KEGG or MetaCyc, so a group may be only a fragment of its pathway.

- ATP + Acetyl-CoA + H2CO3 <=> ADP + Phosphate + H+ + Malonyl-CoA in the cytosol. Acetyl-CoA:carbon-dioxide ligase (ADP-forming) (EC 6.4.1.2), no gene assigned.
- Malonyl-CoA + ACP <=> CoA + Malonyl-acyl-carrierprotein- in the cytosol. malonyl-ACP:[acyl-carrier-protein] transferase (EC 2.3.1.0, 2.3.1.39, 2.3.1.85, 2.3.1.86), no gene assigned.
- H+ + Octanoyl-ACP + Malonyl-acyl-carrierprotein- => CO2 + 3-oxodecanoyl-acp + ACP in the cytosol. Octanoyl-[acyl-carrier protein]:malonyl-[acyl-carrier-protein] (EC 2.3.1.41, 2.3.1.85, 2.3.1.86, 2.3.1.179, 2.3.1.180), no gene assigned.
- NADPH + H+ + 3-oxodecanoyl-acp => NADP + (R)-3-Hydroxydecanoyl-[acyl-carrier protein] in the cytosol. (3R)-3-Hydroxydecanoyl-[acyl-carrier-protein]:NADP+ oxidoreductase (EC 1.1.1.100, 2.3.1.85, 2.3.1.86), no gene assigned.
- (R)-3-Hydroxydecanoyl-[acyl-carrier protein] <=> H2O + (2E)-Decenoyl-[acp] in the cytosol. (3R)-3-Hydroxybutanoyl-[acyl-carrier-protein] hydro-lyase (EC 2.3.1.85, 2.3.1.86, 4.2.1.58, 4.2.1.60, 4.2.1.61), no gene assigned.
- NADH + H+ + (2E)-Decenoyl-[acp] => NAD + Decanoyl-ACP in the cytosol. Decanoyl-[acyl-carrier protein]:malonyl-CoA (EC 1.3.1.9, 2.3.1.86), no gene assigned.
- H+ + Decanoyl-ACP + Malonyl-acyl-carrierprotein- => CO2 + 3-oxododecanoyl-acp + ACP in the cytosol. Decanoyl-[acyl-carrier protein]:malonyl-[acyl-carrier-protein] (EC 2.3.1.41, 2.3.1.85, 2.3.1.86, 2.3.1.179, 2.3.1.180), no gene assigned.
- NADPH + H+ + 3-oxododecanoyl-acp => NADP + D-3-Hydroxydodecanoyl-[acp] in the cytosol. (3R)-3-Hydroxydodecanoyl-[acyl-carrier-protein]:NADP+ oxidoreductase (EC 1.1.1.100, 2.3.1.85, 2.3.1.86), no gene assigned.
- D-3-Hydroxydodecanoyl-[acp] <=> H2O + (2E)-Dodecenoyl-[acp] in the cytosol. (3R)-3-Hydroxybutanoyl-[acyl-carrier-protein] hydro-lyase (EC 2.3.1.85, 2.3.1.86, 4.2.1.58, 4.2.1.60, 4.2.1.61), no gene assigned.
- NADH + H+ + (2E)-Dodecenoyl-[acp] => NAD + Dodecanoyl-ACP in the cytosol. Dodecanoyl-[acyl-carrier protein]:malonyl-CoA (EC 1.3.1.9, 2.3.1.86), no gene assigned.
- H+ + Dodecanoyl-ACP + Malonyl-acyl-carrierprotein- => CO2 + 3-oxotetradecanoyl-acp + ACP in the cytosol. dodecanoyl-[acyl-carrier-protein]:malonyl-[acyl-carrier-protein] (EC 2.3.1.41, 2.3.1.85, 2.3.1.86, 2.3.1.179, 2.3.1.180), no gene assigned.
- NADPH + H+ + 3-oxotetradecanoyl-acp => NADP + HMA in the cytosol. (3R)-3-Hydroxytetradecanoyl-[acyl-carrier-protein]:NADP+ (EC 1.1.1.100, 2.3.1.85, 2.3.1.86), no gene assigned.
- HMA <=> H2O + (2E)-Tetradecenoyl-[acp] in the cytosol. (3R)-3-Hydroxypalmitoyl-[acyl-carrier-protein] hydro-lyase (EC 2.3.1.85, 2.3.1.86, 4.2.1.61), no gene assigned.
- NADH + H+ + (2E)-Tetradecenoyl-[acp] => NAD + Myristoyl-ACP in the cytosol. Tetradecanoyl-[acyl-carrier protein]:malonyl-CoA (EC 1.3.1.9, 2.3.1.86), no gene assigned.
- H+ + Myristoyl-ACP + Malonyl-acyl-carrierprotein- => CO2 + 3-oxohexadecanoyl-acp + ACP in the cytosol. Tetradecanoyl-[acyl-carrier protein]:malonyl-[acyl-carrier-protein] (EC 2.3.1.41, 2.3.1.85, 2.3.1.86, 2.3.1.179, 2.3.1.180), no gene assigned.
- NADPH + H+ + 3-oxohexadecanoyl-acp => NADP + R-3-hydroxypalmitoyl-acyl-carrierprotein- in the cytosol. (3R)-3-Hydroxypalmitoyl-[acyl-carrier-protein]:NADP+ oxidoreductase (EC 1.1.1.100, 2.3.1.85, 2.3.1.86), no gene assigned.
- R-3-hydroxypalmitoyl-acyl-carrierprotein- <=> H2O + (2E)-Hexadecenoyl-[acp] in the cytosol. (3R)-3-Hydroxypalmitoyl-[acyl-carrier-protein] hydro-lyase (EC 2.3.1.85, 2.3.1.86, 4.2.1.61), no gene assigned.
- NADH + H+ + (2E)-Hexadecenoyl-[acp] => NAD + hexadecanoyl-acp in the cytosol. Hexadecanoyl-[acyl-carrier protein]:malonyl-CoA (EC 1.3.1.9, 2.3.1.86), no gene assigned.
- NADPH + H+ + (2E)-Hexadecenoyl-[acp] => NADP + hexadecanoyl-acp in the cytosol. Hexadecanoyl-[acyl-carrier protein:malonyl-CoA (EC 1.3.1.10, 2.3.1.85), no gene assigned.
- NADPH + H+ + (2E)-Tetradecenoyl-[acp] => NADP + Myristoyl-ACP in the cytosol. Tetradecanoyl-[acyl-carrier protein]:malonyl-CoA (EC 1.3.1.10, 2.3.1.85), no gene assigned.
- H2O + Dodecanoyl-ACP => H+ + ddca + ACP in the cytosol. Dodecanoyl-[acyl-carrier-protein] hydrolase (EC 3.1.2.21, 3.1.2.14), no gene assigned.
- NADPH + H+ + (2E)-Dodecenoyl-[acp] => NADP + Dodecanoyl-ACP in the cytosol. Dodecanoyl-[acyl-carrier protein]: malonyl-CoA (EC 1.3.1.10, 2.3.1.85), no gene assigned.
- H2O + Decanoyl-ACP => H+ + Decanoate + ACP in the cytosol. fatty-acyl-ACP hydrolase (EC 3.1.2.14, 3.1.2.-), no gene assigned.
- NADPH + H+ + (2E)-Decenoyl-[acp] => NADP + Decanoyl-ACP in the cytosol. Decanoyl-[acyl-carrier protein]:malonyl-CoA (EC 1.3.1.10, 2.3.1.85), no gene assigned.
- H+ + Butyryl-ACP + Malonyl-acyl-carrierprotein- => CO2 + 3-Oxohexanoyl-[acp] + ACP in the cytosol. butyryl-[acyl-carrier protein]:malonyl-[acyl-carrier-protein] (EC 2.3.1.41, 2.3.1.85, 2.3.1.86, 2.3.1.179, 2.3.1.180), no gene assigned.
- NADPH + H+ + 3-Oxohexanoyl-[acp] => NADP + D-3-Hydroxyhexanoyl-[acp] in the cytosol. (3R)-3-Hydroxyhexanoyl-[acyl-carrier-protein]:NADP+ oxidoreductase (EC 1.1.1.100, 2.3.1.85, 2.3.1.86), no gene assigned.
- D-3-Hydroxyhexanoyl-[acp] <=> H2O + (2E)-Hexenoyl-[acp] in the cytosol. (3R)-3-Hydroxybutanoyl-[acyl-carrier-protein] hydro-lyase (EC 2.3.1.85, 2.3.1.86, 4.2.1.58), no gene assigned.
- NADH + H+ + (2E)-Hexenoyl-[acp] => NAD + Hexanoyl-ACP in the cytosol. Hexanoyl-[acyl-carrier protein]:malonyl-CoA (EC 1.3.1.9, 2.3.1.86), no gene assigned.
- H+ + Hexanoyl-ACP + Malonyl-acyl-carrierprotein- => CO2 + 3-oxooctanoyl-acp + ACP in the cytosol. hexanoyl-[acyl-carrier protein]:malonyl-[acyl-carrier-protein] (EC 2.3.1.41, 2.3.1.85, 2.3.1.86, 2.3.1.179, 2.3.1.180), no gene assigned.
- NADPH + H+ + 3-oxooctanoyl-acp => NADP + (R)-3-Hydroxyoctanoyl-[acyl-carrier protein] in the cytosol. (3R)-3-Hydroxyoctanoyl-[acyl-carrier-protein]:NADP+ oxidoreductase (EC 1.1.1.100, 2.3.1.85, 2.3.1.86), no gene assigned.
- (R)-3-Hydroxyoctanoyl-[acyl-carrier protein] <=> H2O + (2E)-Octenoyl-[acp] in the cytosol. (3R)-3-Hydroxybutanoyl-[acyl-carrier-protein] hydro-lyase (EC 2.3.1.85, 2.3.1.86, 4.2.1.58, 4.2.1.59, 4.2.1.61), no gene assigned.
- NADH + H+ + (2E)-Octenoyl-[acp] => NAD + Octanoyl-ACP in the cytosol. Octanoyl-[acyl-carrier protein]:malonyl-CoA (EC 1.3.1.9, 2.3.1.86), no gene assigned.
- H2O + Octanoyl-ACP => H+ + octanoate + ACP in the cytosol. fatty-acyl-ACP hydrolase (EC 3.1.2.14, 3.1.2.-), no gene assigned.
- NADPH + H+ + (2E)-Octenoyl-[acp] => NADP + Octanoyl-ACP in the cytosol. Octanoyl-[acyl-carrier protein]:malonyl-CoA (EC 1.3.1.10, 2.3.1.85), no gene assigned.
- NADPH + H+ + (2E)-Hexenoyl-[acp] => NADP + Hexanoyl-ACP in the cytosol. Hexanoyl-[acyl-carrier protein]:oxoacyl- and enoyl-reducing and (EC 1.3.1.10, 2.3.1.85), no gene assigned.
- H+ + Malonyl-acyl-carrierprotein- + Acetyl-ACP => CO2 + Acetoacetyl-ACP + ACP in the cytosol. Acyl-[acyl-carrier-protein]:malonyl-[acyl-carrier-protein] (EC 2.3.1.41, 2.3.1.85, 2.3.1.86, 2.3.1.179, 2.3.1.180), no gene assigned.
- NADP + (R)-3-Hydroxybutanoyl-[acyl-carrier protein] <=> NADPH + H+ + Acetoacetyl-ACP in the cytosol. (3R)-3-Hydroxybutanoyl-[acyl-carrier protein]:NADP+ oxidoreductase (EC 1.1.1.100, 2.3.1.85, 2.3.1.86), no gene assigned.
- ATP + CoA + H+ + Palmitate => PPi + AMP + Palmitoyl-CoA in the cytosol. Palmitate:CoA ligase (AMP-forming) (EC 6.2.1.3), no gene assigned.
- (R)-3-Hydroxybutanoyl-[acyl-carrier protein] <=> H2O + But-2-enoyl-[acyl-carrier protein] in the cytosol. (3R)-3-Hydroxybutanoyl-[acyl-carrier-protein] hydro-lyase (EC 4.2.1.58), no gene assigned.
- NADH + H+ + But-2-enoyl-[acyl-carrier protein] => NAD + Butyryl-ACP in the cytosol. Butyryl-[acyl-carrier protein]:malonyl-CoA (EC 1.3.1.9, 2.3.1.86), no gene assigned.
- NADPH + H+ + But-2-enoyl-[acyl-carrier protein] => NADP + Butyryl-ACP in the cytosol. Butyryl-[acyl-carrier protein]:malonyl-CoA (EC 1.3.1.10), no gene assigned.
- NADPH + H+ + 3-Oxostearoyl-[acp] => NADP + 3-Hydroxystearoyl-[acp] in the cytosol. 3oxoacyl-acp reductase (c18:0) (EC 1.1.1.100), no gene assigned.
- H2O + (2E)-Octadecenoyl-[acp] => 3-Hydroxystearoyl-[acp] in the cytosol. 3hydroxyacyl-acp dehydratase (c18:0) (EC 4.2.1.-), no gene assigned.
- NADH + H+ + (2E)-Octadecenoyl-[acp] => NAD + Stearoyl-[acyl-carrier protein] in the cytosol. rxn07579 (EC 1.3.1.-), no gene assigned.